One subsystem of AGORA2 Escherichia coli DEC5A, a genome-scale metabolic model of Escherichia coli DEC5A, version 2.01: 5 reactions and 5 genes.

reaction | equation | compartment | EC | gene rule | PMID
Dimethylallyltranstransferase | Dimethylallyl diphosphate + Isopentenyl diphosphate -> Geranyl diphosphate + Diphosphate | cytosol | 2.5.1.1 | unknown genes and ECDEC5A_RS06680 and (WP_000347215.1 or ECDEC5A_RS21860) | -
Geranyltranstransferase | Geranyl diphosphate + Isopentenyl diphosphate -> Farnesyl diphosphate + Diphosphate | cytosol | 2.5.1.10 | unknown genes and (ECDEC5A_RS21860 or WP_000347215.1) and ECDEC5A_RS06680) or (ECDEC5A_RS21860 or WP_000347215.1) | -
Farnesyltranstransferase | Farnesyl diphosphate + Isopentenyl diphosphate -> 2-trans,6-trans,10-trans-geranylgeranyl diphosphate(3-) + Diphosphate | cytosol | 2.5.1.29 | ECDEC5A_RS06680 | -
Farnesyltranstransferase (Trans, Trans, Cis-Geranylgeranyl Diphosphate-Generating) | Farnesyl diphosphate + Isopentenyl diphosphate -> Diphosphate + trans,trans,cis-Geranylgeranyl diphosphate | cytosol | 2.5.1.- | ECDEC5A_RS23080 | -
Squalene epoxidase (nad[c]) | H+ + NADH + O2 + squalene -> (S)-2,3-epoxysqualene + H2O + NAD+ | cytosol | - | WP_000649829.1 | -

Genes: ECDEC5A_RS06680, WP_000347215.1, ECDEC5A_RS21860, ECDEC5A_RS23080, WP_000649829.1

Subsystem: Cholesterol metabolism